One subsystem of AGORA2 Salmonella enterica subsp enterica serovar Enteritidis str 648899 3 17, a genome-scale metabolic model of Salmonella enterica subsp enterica serovar Enteritidis str 648899 3 17, version 2.01: 3 reactions and 3 genes.

- H2O + Se-Adenosylselenohomocysteine → Adenosine + Selenohomocysteine in the cytosol. Se-Adenosylselenohomocysteine Hydrolase (EC 3.3.1.1), encoded by WP_001007166.1. MetaNetX MNXR4794.
- ATP + H2O + Selenide → AMP + phosphate + Selenophosphate in the cytosol. Selenophosphate Synthase (EC 2.7.9.3), encoded by WP_000434523.1. MetaNetX MNXR84186.
- Selenophosphate + L-Seryl-tRNA(Sec) → H+ + phosphate + L-Selenocysteinyl-tRNA(Sec) in the cytosol. selenocysteine synthase (EC 2.9.1.1), encoded by WP_000933988.1.

Genes: WP_001007166.1, WP_000933988.1, WP_000434523.1

Subsystem: Selenoamino acid metabolism